Butanoate metabolism in Bacillus subtilis QB928
Subsystem of AGORA2 Bacillus subtilis QB928, a genome-scale metabolic model of Bacillus subtilis QB928, version 2.01. It holds 14 reactions and 18 genes.

1. Acetyl-CoA:acetoacetyl-CoA transferase, reversible, EC 2.8.3.8
   Acetoacetyl-CoA + Acetate <-> Acetoacetate + Acetyl-CoA  (cytosol)
   Genes: B657_RS10770 and B657_RS10775

2. (R)-3-Hydroxybutanoate:NAD+ oxidoreductase, EC 1.1.1.30
   (R)-3-hydroxybutyrate + NAD+ <-> Acetoacetate + H+ + NADH  (cytosol)
   Genes: B657_RS20605

3. acetoin dehydrogenase complex, EC 2.3.1.190
   (R)-Acetoin + CoA + NAD+ <-> Acetaldehyde + Acetyl-CoA + H+ + NADH  (cytosol)
   Genes: B657_RS04465 and B657_RS04470 and B657_RS04460 and B657_RS04455

4. Acetyl-CoA:butyrate-CoA transferase, reversible, EC 2.8.3.8
   Acetate + Butanoyl-CoA <-> Acetyl-CoA + Butyrate  (cytosol)
   Genes: B657_RS10775 and B657_RS10770

5. Butyrate kinase, reversible, EC 2.7.2.7
   ATP + Butyrate <-> ADP + Butanoyl phosphate  (cytosol)
   Genes: B657_RS13050

6. acetolactate decarboxylase, EC 4.1.1.5
   (S)-2-Acetolactate + H+ -> (R)-Acetoin + CO2  (cytosol)
   Genes: B657_RS19065

7. R R butanediol dehydrogenase, EC 1.1.1.4
   R R 2 3 Butanediol + NAD+ <-> (R)-Acetoin + H+ + NADH  (cytosol)
   Genes: B657_RS03505

8. Hydroxymethylglutaryl-CoA lyase, EC 4.1.3.4
   Hydroxymethylglutaryl-CoA -> Acetoacetate + Acetyl-CoA  (cytosol)
   Genes: B657_RS09930

9. malate decarboxylating oxidoreductase (decarboxylating), EC 1.1.1.83
   D-Malate + NAD+ -> CO2 + NADH + Pyruvate  (cytosol)
   Genes: B657_RS02330 and B657_RS02330

10. acetoacetyl-CoA reductase reversible
   Acetoacetyl-CoA + H+ + NADPH -> (S)-3-hydroxybutanoyl-CoA(4-) + NADP+  (cytosol)
   Genes: B657_RS13095

11. (S,S)-Butane-2,3-diol:NAD+ oxidoreductase, EC 1.1.1.76
   (S,S)-2,3-Butanediol + NAD+ <-> (S)-Acetoin + H+ + NADH  (cytosol)
   Genes: B657_RS03505

12. succinate-semialdehyde dehydrogenase (NADP), reversible, EC 1.2.1.16
   H2O + NADP+ + Succinic semialdehyde <-> 2 H+ + NADPH + Succinate  (cytosol)

13. acyl-CoA dehydrogenase (butanoyl-CoA), EC 1.3.8.1
   crotonoyl-CoA(4-) + H+ + NADH <-> Butanoyl-CoA + NAD+  (cytosol)
   Genes: B657_RS17400 or B657_RS19675 or B657_RS13090 or B657_RS02610

14. acyl-CoA dehydrogenase (butanoyl-CoA)
   Butanoyl-CoA + FAD -> crotonoyl-CoA(4-) + FADH2  (cytosol)
   Genes: B657_RS09950